KBase model GCF_000184435.1: Arginine and proline metabolism
Organism: Mycolicibacterium gilvum Spyr1
21 reactions and 29 genes.
The model file names no subsystems; reactions are grouped by the subsystem or pathway that their identifiers have in BiGG, VMH, KEGG or MetaCyc, so a group may be only a fragment of its pathway.

- H2O + L-Arginine → NH3 + Citrulline in the cytosol. L-Arginine iminohydrolase (EC 3.5.3.6), encoded by MSPYR1_RS06480.
- FAD + L-Proline ⇌ FADH2 + 1-Pyrroline-5-carboxylate in the cytosol. Proline dehydrogenase (EC 1.5.99.8), encoded by MSPYR1_RS07855.
- NADP + L-Proline ⇌ NADPH + 2 H+ + 1-Pyrroline-5-carboxylate in the cytosol. L-Proline:NADP+ 5-oxidoreductase (EC 1.5.1.2), encoded by MSPYR1_RS03455.
- NAD + L-Proline ⇌ NADH + 2 H+ + 1-Pyrroline-5-carboxylate in the cytosol. L-Proline:NAD+ 5-oxidoreductase (EC 1.5.1.2), encoded by MSPYR1_RS03455.
- 2-Oxoglutarate + N-Acetylornithine ⇌ L-Glutamate + 2-Acetamido-5-oxopentanoate in the cytosol. N2-Acetyl-L-ornithine:2-oxoglutarate aminotransferase (EC 2.6.1.11), encoded by MSPYR1_RS14110.
- ATP + L-Glutamate ⇌ ADP + L-Glutamyl 5-phosphate in the cytosol. ATP:L-glutamate 5-phosphotransferase (EC 2.7.2.11), encoded by MSPYR1_RS10200.
- NADPH + H+ + L-Glutamyl 5-phosphate → NADP + Phosphate + L-Glutamate5-semialdehyde in the cytosol. L-glutamate-5-semialdehyde:NADP+ 5-oxidoreductase (phosphorylating) (EC 1.2.1.41), encoded by MSPYR1_RS10230.
- L-Glutamate5-semialdehyde → H2O + H+ + 1-Pyrroline-5-carboxylate in the cytosol. L-glutamate 5-semialdehyde dehydratase (spontaneous), no gene assigned.
- 2-Oxoglutarate + Ornithine ⇌ L-Glutamate + L-Glutamate5-semialdehyde in the cytosol. L-Ornithine:2-oxo-acid aminotransferase (EC 2.6.1.13), encoded by MSPYR1_RS22060.
- Acetyl-CoA + L-Glutamate → CoA + H+ + N-Acetyl-L-glutamate in the cytosol. Acetyl-CoA:L-glutamate N-acetyltransferase (EC 2.3.1.1), encoded by MSPYR1_RS14120.
- L-Glutamate + N-Acetylornithine ⇌ Ornithine + N-Acetyl-L-glutamate in the cytosol. N2-Acetyl-L-ornithine:L-glutamate N-acetyltransferase (EC 2.3.1.35), encoded by MSPYR1_RS14120.
- Ornithine + Carbamoylphosphate → Phosphate + H+ + Citrulline in the cytosol. Carbamoyl-phosphate:L-ornithine carbamoyltransferase (EC 2.1.3.3), encoded by MSPYR1_RS14105.
- Ornithine + H+ → CO2 + Putrescine in the cytosol. L-ornithine carboxy-lyase (putrescine-forming) (EC 4.1.1.17), no gene assigned.
- ATP + N-Acetyl-L-glutamate ⇌ ADP + n-acetylglutamyl-phosphate in the cytosol. ATP:N-acetyl-L-glutamate 5-phosphotransferase (EC 2.7.2.8), encoded by MSPYR1_RS14115.
- NADPH + H+ + n-acetylglutamyl-phosphate → NADP + Phosphate + 2-Acetamido-5-oxopentanoate in the cytosol. N-acetyl-L-glutamate-5-semialdehyde:NADP+ 5-oxidoreductase (phosphrylating) (EC 1.2.1.38), encoded by MSPYR1_RS14125.
- H2O + NAD + L-Glutamate5-semialdehyde → NADH + L-Glutamate + 2 H+ in the cytosol. L-Glutamate 5-semialdehyde:NAD+ oxidoreductase (EC 1.2.1.88, 1.5.1.12), encoded by MSPYR1_RS07855.
- H2O + 4-Guanidinobutanamide → NH3 + 4-Guanidinobutanoate in the cytosol. 4-Guanidinobutanamide amidohydrolase (EC 3.5.1.4), encoded by MSPYR1_RS03355.
- FAD + trans-4-Hydroxy-L-proline ⇌ FADH2 + 3-Hydroxy-L-1-pyrroline-5-carboxylate in the cytosol. trans-4-Hydroxy-L-proline:(acceptor) oxidoreductase (EC 1.5.-.-), encoded by MSPYR1_RS07855.
- H2O + NADP + 4-Aminobutanal → NADPH + 2 H+ + GABA in the cytosol. 4-Aminobutyraldehyde:NAD+ oxidoreductase (EC 1.2.1.3), encoded by MSPYR1_RS21465 and MSPYR1_RS04795 and MSPYR1_RS18140 and MSPYR1_RS18405 and MSPYR1_RS01595 and MSPYR1_RS05770 and MSPYR1_RS17045 and MSPYR1_RS19290 and MSPYR1_RS00440 and MSPYR1_RS09475 and MSPYR1_RS00885 and MSPYR1_RS17200 and MSPYR1_RS06400 and MSPYR1_RS03160.
- H2O + NAD + 4-Aminobutanal → NADH + 2 H+ + GABA in the cytosol. 4-aminobutanal:NAD+ 1-oxidoreductase (EC 1.2.1.-, 1.2.1.19, 1.2.1.3), encoded by (MSPYR1_RS04795 and MSPYR1_RS21465 and MSPYR1_RS03160 and MSPYR1_RS18405 and MSPYR1_RS18140 and MSPYR1_RS01595 and MSPYR1_RS05770 and MSPYR1_RS17045 and MSPYR1_RS00440 and MSPYR1_RS09475 and MSPYR1_RS00885 and MSPYR1_RS17200 and MSPYR1_RS06400 and MSPYR1_RS19290) or MSPYR1_RS15565.
- H2O + 3 H+ + Allophanate → 2 CO2 + 2 NH3 in the cytosol. Urea-1-carboxylate amidohydrolase (EC 3.5.1.54), encoded by MSPYR1_RS01835 and MSPYR1_RS01840.

Genes: MSPYR1_RS10200, MSPYR1_RS14120, MSPYR1_RS06480, MSPYR1_RS07855, MSPYR1_RS14110, MSPYR1_RS03355, MSPYR1_RS14115, MSPYR1_RS03455, MSPYR1_RS21465, MSPYR1_RS04795, MSPYR1_RS18140, MSPYR1_RS18405, MSPYR1_RS01595, MSPYR1_RS05770, MSPYR1_RS17045, MSPYR1_RS19290, MSPYR1_RS00440, MSPYR1_RS09475, MSPYR1_RS00885, MSPYR1_RS17200, MSPYR1_RS06400, MSPYR1_RS03160, MSPYR1_RS15565, MSPYR1_RS10230, MSPYR1_RS22060, MSPYR1_RS14125, MSPYR1_RS01835, MSPYR1_RS01840, MSPYR1_RS14105